AGORA2 Campylobacter coli 84 2, a genome-scale metabolic model of Campylobacter coli 84 2: subsystems with one or two reactions

Benzoate degradation
- 2-Hydroxymuconate <-> 4-Oxalocrotonate in the cytosol. 4-oxalocrotonate tautomerase (EC 5.3.2.6), encoded by CCO12_RS04540.
- 2-Carboxy-2,5-dihydro-5-oxofuran-2-acetate + proton -> 5-Oxo-4,5-dihydrofuran-2-acetate + Carbon dioxide in the cytosol. 4-carboxymuconolactone decarboxylase (EC 4.1.1.44), encoded by trpC.

Butanoate metabolism
- 2-Oxoglutarate + proton + Nicotinamide adenine dinucleotide - reduced <-> 2-hydroxyglutarate + Nicotinamide adenine dinucleotide in the cytosol. 2-hydroxyglutarate dehydrogenase (EC 1.1.99.2), encoded by WP_002799699.1.

Toluene degradation
- (Hydroxymethylphenyl)succinyl-CoA + Nicotinamide adenine dinucleotide <-> Benzoylsuccinyl-CoA + proton + Nicotinamide adenine dinucleotide - reduced in the cytosol. (3S)-3-Hydroxyacyl-CoA:NAD+ oxidoreductase, encoded by WP_002782231.1.
- 4-Methylmuconolactone <-> 3-Methylmuconolactone in the cytosol. 4-Carboxymethyl-4-methylbut-2-en-1,4-olide methylmutase, encoded by WP_002784218.1.

Aminobenzoate degradation
- 4-hydroxybenzoate + proton <-> Carbon dioxide + Phenol in the cytosol. 4 hydroxybenzoate carboxy lyase phenol forming, encoded by WP_002790132.1 or FOC43_RS03415 or CCO12_RS02210.
- Benzamide + Water -> benzoate + Ammonium in the cytosol. Acylamide aminohydrolase (EC 3.5.1.4), encoded by CCO12_RS01945 or CCO12_RS05110.

Plant polysaccharide degradation
- Apigenin 7-O-beta-D-glucoside + UDP-apiose <-> Apigenin 7-O-[beta-D-apiosyl-(1->2)-beta-D-glucoside] + proton + UDP in the cytosol. UDP-apiose:apigenin 7-O-beta-D-glucoside 2-O-beta-D-apiofuranosyltransferase, encoded by CCO12_RS00600.

Steroid metabolism
- Acetyl-CoA + cortisol <-> Coenzyme A + Hydrocortisone acetate in the cytosol. Acetyl-CoA:cortisol O-acetyltransferase, encoded by cysE.
- 25(S)-trihydroxycoprostanoyl-CoA + Nicotinamide adenine dinucleotide <-> 3a,7a-Dihydroxy-5b-24-oxocholestanoyl-CoA + proton + Nicotinamide adenine dinucleotide - reduced in the cytosol. 3alpha,7alpha,24-trihydroxy-5beta-cholestanoyl-CoA oxidoreductase (NAD), encoded by WP_002782231.1.

Nucleotide salvage pathway
- Adenine + 5-Phospho-alpha-D-ribose 1-diphosphate -> AMP + Diphosphate in the cytosol. Adenine Phosphoribosyltransferase (EC 2.4.2.7, 2.4.2.8), encoded by apt or CCO12_RS05790.
- 5-Phospho-alpha-D-ribose 1-diphosphate + uracil -> Diphosphate + UMP in the cytosol. uracil phosphoribosyltransferase (EC 2.4.2.9), encoded by (WP_002777621.1 or CCO12_RS01525) and unknown gene.

Zeatin biosynthesis
- O-Acetyl-L-serine + trans-Zeatin <-> Acetate + proton + Lupinate in the cytosol. O-Acetyl-L-serine acetate-lyase (adding N6-substituted adenine), encoded by FOC43_RS04040.

Transport, extracellular
- Benzamide [extracellular space] <-> Benzamide [periplasm]. Benzamide diffusion extracellular to periplasm, no gene assigned.

C5-branched dibasic acid metabolism
- (3S)-Citryl-CoA <-> Acetyl-CoA + proton + Oxaloacetate in the cytosol. (3S)-citryl-CoA oxaloacetate-lyase (acetyl-CoA-forming), encoded by WP_002799581.1 or CCO12_RS07140.

Squalene and cholesterol synthesis
- (R)-5-Diphosphomevalonate + ATP -> ADP + Carbon dioxide + Isopentenyl diphosphate + hydrogenphosphate in the cytosol. Diphosphomevalonate Decarboxylase, Cytosol, encoded by hemE.
- Farnesyl diphosphate <-> alpha-Farnesene + Diphosphate in the cytosol. (2E,6E)-farnesyl-diphosphate diphosphate-lyase(alpha-farnesene-forming), encoded by CCO12_RS08110 or WP_002785768.1.

Ascorbate and aldarate metabolism
- D-Galactarate -> 5-Dehydro-4-deoxy-D-glucarate + Water in the cytosol. galactarate dehydratase (EC 4.2.1.42), encoded by WP_002799676.1 or CCO12_RS06135.
- L-gulono-1,4-lactone + Water <-> L-gulonate + proton in the cytosol. L-Gulono-1,4-lactone lactonohydrolase, encoded by WP_002799797.1.

tRNA Charging
- L-Glutamyl-tRNA(Glu) + proton + Nicotinamide adenine dinucleotide phosphate - reduced -> L-Glutamate 1-semialdehyde + Nicotinamide adenine dinucleotide phosphate + tRNA (Glu) in the cytosol. glutamyl-tRNA reductase (EC 1.2.1.70), encoded by CCO12_RS07645 or WP_002799579.1.
- ATP + L-glutamate + tRNA (Glu) -> AMP + L-Glutamyl-tRNA(Glu) + Diphosphate in the cytosol. Glutamyl-tRNA synthetase (EC 6.1.1.17), encoded by CCO12_RS01515.

Taurine and hypotaurine metabolism
- L-cysteate(1-) + proton -> Carbon dioxide + Taurine in the cytosol. 3-Sulfoalanine Carboxy-Lyase (EC 4.1.1.15, 4.1.1.29), encoded by CCO12_RS01335 or speA.
- L-arginine + Taurine <-> Ornithine + Taurocyamine in the cytosol. L-arginine:taurine amidinotransferase, encoded by CCO12_RS04435 or FOC43_RS06105.

Histone phosphorylation
- Protein serine <-> [Protein]-D-serine in the cytosol. [Protein]-L-serine epimerase, encoded by murI or CCO12_RS08020.
- ATP + Protein histidine -> ADP + proton + Protein N-pros-phosphohistidine in the cytosol. ATP:protein-L-histidine N(pi)-phosphotransferase, encoded by CCO12_RS03625 or FOC43_RS04170.

Nicotine degradation
- Methylitaconate <-> 2,3-Dimethylmaleate in the cytosol. Methylitaconate delta2-delta3-isomerase, encoded by FOC43_RS03075.

Limonene and pinene degradation
- cis-2-Methyl-5-isopropylhexa-2,5-dienal + Water + Nicotinamide adenine dinucleotide <-> cis-2-Methyl-5-isopropylhexa-2,5-dienoic acid + 2 proton + Nicotinamide adenine dinucleotide - reduced in the cytosol. cis-2-Methyl-5-isopropylhexa-2,5-dienal dehydrogenase, encoded by WP_002804984.1 or CCO12_RS06990.
- Water + Nicotinamide adenine dinucleotide + trans-2-Methyl-5-isopropylhexa-2,5-dienal <-> 2 proton + Nicotinamide adenine dinucleotide - reduced + trans-2-Methyl-5-isopropylhexa-2,5-dienoic acid in the cytosol. trans-2-Methyl-5-isopropylhexa-2,5-dienal dehydrogenase, encoded by CCO12_RS06990 or WP_002804984.1.

Naphthalene degradation
- 2-Methylnaphthalene + Fumarate -> Naphthyl-2-methyl-succinic acid in the cytosol. Spore photoproduct lyase (EC 4.1.99.-), encoded by FOC43_RS01160.

Cyanoamino acid metabolism
- (Z)-Phenylacetaldehyde oxime <-> Benzyl cyanide + Water in the cytosol. (Z)-phenylacetaldehyde-oxime hydro-lyase, encoded by CCO12_RS05895 or FOC43_RS02950.

Oxidative phosphorylation
- Water + Diphosphate -> proton + 2 hydrogenphosphate in the cytosol. Inorganic Diphosphatase (EC 3.6.1.1), encoded by CCO12_RS03830 or WP_002799870.1.

Carbon fixation in photosynthetic organisms
- Water + Sedoheptulose 1,7-bisphosphate -> hydrogenphosphate + Sedoheptulose 7-phosphate in the cytosol. Sedoheptulose 1,7-bisphosphate 1-phosphohydrolase, encoded by CCO12_RS05645.

Starch and sucrose metabolism
- 2 Sucrose <-> 1F-beta-D-Fructosylsucrose + D-glucose in the cytosol. Sucrose:sucrose 1F-beta-D-fructosyltransferase, encoded by FOC43_RS00735 or WP_002793704.1 or CCO12_RS00405.

Isoquinoline alkaloid biosynthesis
- S-Adenosyl-L-methionine + Phospholipid olefinic fatty acid <-> S-Adenosyl-L-homocysteine + proton + Phospholipid methylene fatty acid in the cytosol. S-Adenosyl-L-methionine:unsaturated-phospholipid methyltransferase, encoded by CCO12_RS04220.

Selenoamino acid metabolism
- ATP + Water + Selenide -> AMP + hydrogenphosphate + Selenophosphate in the cytosol. Selenophosphate Synthase (EC 2.7.9.3), encoded by CCO12_RS04030.

Bile acid synthesis
- Nicotinamide adenine dinucleotide + 5beta-cholestane-3alpha,7alpha,26-triol <-> proton + Nicotinamide adenine dinucleotide - reduced + 3alpha,7alpha-dihydroxy-5beta-cholestan-26-al in the cytosol. Alcohol Dehydrogenase Bile Acid Biosynthesis, encoded by WP_002782240.1 or CCO12_RS03080.